Cardiolipin Biosynthesis CL(i-14:0/18:0/a-21:0/22:0) (SMP0698264)

Organism: Rattus norvegicus
Category: Metabolite Pathway / Metabolic
Propagated by homology from SMP0240272

Description
Cardiolipin (CL) is an important component of the inner mitochondrial membrane where it constitutes about 20% of the total lipid composition. It is essential for the optimal function of numerous enzymes that are involved in mitochondrial energy metabolism (Wikipedia). Cardiolipin biosynthesis occurs mainly in the mitochondria, but there also exists an alternative synthesis route for CDP-diacylglycerol that takes place in the endoplasmic reticulum. This second route may supplement this pathway. All membrane-localized enzymes are coloured dark green in the image. First, dihydroxyacetone phosphate (or glycerone phosphate) from glycolysis is used by the cytosolic enzyme glycerol-3-phosphate dehydrogenase [NAD(+)] to synthesize sn-glycerol 3-phosphate. Second, the mitochondrial outer membrane enzyme glycerol-3-phosphate acyltransferase esterifies an acyl-group to the sn-1 position of sn-glycerol 3-phosphate to form 1-acyl-sn-glycerol 3-phosphate (lysophosphatidic acid or LPA). Third, the enzyme 1-acyl-sn-glycerol-3-phosphate acyltransferase converts LPA into phosphatidic acid (PA or 1,2-diacyl-sn-glycerol 3-phosphate) by esterifying an acyl-group to the sn-2 position of the glycerol backbone. PA is then transferred to the inner mitochondrial membrane to continue cardiolipin synthesis. Fourth, magnesium-dependent phosphatidate cytidylyltransferase catalyzes the conversion of PA into CDP-diacylglycerol. Fifth, CDP-diacylglycerol--glycerol-3-phosphate 3-phosphatidyltransferase synthesizes phosphatidylglycerophosphate (PGP). Sixth, phosphatidylglycerophosphatase and protein-tyrosine phosphatase dephosphorylates PGP to form phosphatidylglycerol (PG). Last, cardiolipin synthase catalyzes the synthesis of cardiolipin by transferring a phosphatidyl group from a second CDP-diacylglycerol to PG. It requires a divalent metal cation cofactor.

References
PMID 15057822, PMID 22673903, PMID 15489334, PMID 15632090